One subsystem of KBase model GCF_001705565.1, a genome-scale metabolic model of Xanthomonas fragariae: 8 reactions and 14 genes.
The model file names no subsystems; reactions are grouped by the subsystem or pathway that their identifiers have in BiGG, VMH, KEGG or MetaCyc, so a group may be only a fragment of its pathway.

- NADP + (R)-3-Hydroxybutanoyl-CoA <-> NADPH + H+ + Acetoacetyl-CoA in the cytosol. (R)-3-Hydroxybutanoyl-CoA:NADP+ oxidoreductase (EC 1.1.1.36), encoded by BER92_RS03160 and BER92_RS12090. KEGG R01977.
- 2 H2O2 -> 2 H2O + O2 in the cytosol. hydrogen-peroxide:hydrogen-peroxide oxidoreductase (EC 1.11.1.21, 1.11.1.6), encoded by BER92_RS13245 and BER92_RS01390 and BER92_RS15065 and BER92_RS18515. KEGG R00009.
- 4-Hydroxy-2-oxoglutarate <-> Pyruvate + Glyoxalate in the cytosol. 4-hydroxy-2-oxoglutarate glyoxylate-lyase (pyruvate-forming) (EC 4.1.3.16, 4.1.3.42), encoded by BER92_RS11605. KEGG R00470.
- NADP + Glycolate <-> NADPH + Glyoxalate + H+ in the cytosol. Glycolate:NADP+ oxidoreductase (EC 1.1.1.26, 1.1.1.79), encoded by BER92_RS08585. KEGG R00465.
- NAD + Glycolate <-> NADH + Glyoxalate + H+ in the cytosol. Glycolate:NAD+ oxidoreductase (EC 1.1.1.26, 1.1.1.29, 1.1.99.14), encoded by BER92_RS08585. KEGG R00717.
- H2O + 10-Formyltetrahydrofolate -> Formate + H+ + Tetrahydrofolate in the cytosol. 10-Formyltetrahydrofolate amidohydrolase (EC 3.5.1.10), encoded by BER92_RS16485. KEGG R00944.
- NAD + Formate -> NADH + CO2 in the cytosol. Formate:NAD+ oxidoreductase (EC 1.17.1.9, 1.2.1.2), encoded by BER92_RS07480 or BER92_RS13145 or BER92_RS07475. KEGG R00519.
- H2O + 2-Phosphoglycolate -> Phosphate + Glycolate in the cytosol. 2-Phosphoglycolate phosphohydrolase (EC 3.1.3.18), encoded by BER92_RS16790 and BER92_RS15785. KEGG R01334.

Genes: BER92_RS08585, BER92_RS03160, BER92_RS12090, BER92_RS13245, BER92_RS01390, BER92_RS15065, BER92_RS18515, BER92_RS11605, BER92_RS16485, BER92_RS07480, BER92_RS13145, BER92_RS07475, BER92_RS16790, BER92_RS15785

Subsystem: Glyoxylate and dicarboxylate metabolism